A KEGG organism pathway
Organism: Cyanobacterium sp. IPPAS B-1200 (Prokaryotes > Bacteria > Cyanobacteriota > Cyanobacterium)
Projected from a reference pathway through KEGG orthologs, so not all of it need apply to this organism.
Only part of this genome's gene assignments is listed here.

Reactions:
  Acrylamide => Acrylic acid. Acrylic acid + Ammonia <=> Acrylamide + H2O (R05551, EC 3.5.1.4). Catalysed by amidase: A5482_000900.
  2-Phenylacetamide => Phenylacetic acid. 2-Phenylacetamide + H2O <=> Phenylacetic acid + Ammonia (R02540, EC 3.5.1.4). Catalysed by amidase: A5482_000900.

This pathway is Styrene degradation - Cyanobacterium sp. IPPAS B-1200.
KEGG pathway cyr00643
Class: Metabolism > Xenobiotics biodegradation and metabolism
